821.4651 (emmamglass/PATHGENN): Cysteine and methionine metabolism
Organism: Phocaeicola vulgatus
22 reactions and 37 genes.
The model file names no subsystems; reactions are grouped by the subsystem or pathway that their identifiers have in BiGG, VMH, KEGG or MetaCyc, so a group may be only a fragment of its pathway.
Gene identifiers with a prefix, such as pru:PRU_2687, appear to be sequence matches in KEGG and can belong to other species.

1. Serine Acetyltransferase (rxn27109_c), EC 2.3.1.30
   Acetyl-CoA + L-Serine <=> CoA + O-Acetyl-L-serine  (cytosol)
   Genes: pru:PRU_2687 or bvu:BVU_1092 or nge:Natgr_1764 or epo:Epro_1011

2. Cysteine Synthase (rxn32343_c), EC 2.5.1.47, 2.5.1.65
   H2S + O-Acetyl-L-serine => Acetate + L-Cysteine  (cytosol)
   Genes: pfla:Pflav_073950 or bvu:BVU_0402

3. CGT (rxn34671_c), EC 2.6.1.1, 2.6.1.3
   Mercaptopyruvate + L-Glutamate <=> L-Cysteine + 2-Oxoglutarate  (cytosol)
   Genes: bvu:BVU_0144 or bvu:BVU_3865 or metf:CFE53_03530

4. L-Cysteate:2-oxoglutarate aminotransferase (rxn33740_c), EC 2.6.1.1
   L-Cysteate + 2-Oxoglutarate <=> 3-Sulfopyruvate + L-Glutamate  (cytosol)
   Genes: bvu:BVU_0144 or bvu:BVU_3865 or metf:CFE53_03530

5. 3-Sulfino-L-Alanine:2-Oxoglutarate Aminotransferase (rxn33295_c), EC 2.6.1.1
   3-Sulfinoalanine + 2-Oxoglutarate <=> 3-Sulfinopyruvate + L-Glutamate  (cytosol)
   Genes: bvu:BVU_0144 or bvu:BVU_3865 or metf:CFE53_03530

6. (R)-2-hydroxyacid:NAD+ oxidoreductase (rxn04934_c), EC 1.1.1.272, 1.1.1.337
   (2R)-3-Sulfolactate + NAD <=> NADH + H+ + 3-Sulfopyruvate  (cytosol)
   Genes: bvu:BVU_0256 or bvu:BVU_0462

7. L-Cysteine Hydrogen-Sulfide-Lyase (Deaminating; Pyruvate-Forming) (rxn33352_c), EC 4.1.99.1, 4.4.1.1, 4.4.1.28
   H2O + L-Cysteine => NH3 + Pyruvate + H+ + H2S  (cytosol)
   Genes: bvu:BVU_2066 or mja:MJ_1025 or bvu:BVU_4180

8. L-Cystine L-Cysteine-Lyase (Deaminating) (rxn01735_c), EC 4.4.1.1, 4.4.1.8
   L-Cystine + H2O <=> Thiocysteine + NH3 + Pyruvate  (cytosol)
   Genes: bvu:BVU_2066 or bvu:BVU_4180

9. O-Acetyl-L-Homoserine:Hydrogen Sulfide S-(3-Amino-3-Carboxypropyl)Transferase (rxn35281_c), EC 2.5.1.49, 4.2.99.10
   O-Acetyl-L-homoserine + H2S => Homocysteine + Acetate  (cytosol)
   Genes: bdh:GV66_03590 or bvu:BVU_2710

10. 5-Methyltetrahydrofolate:L-homocysteine S-methyltransferase (rxn35345_c), EC 2.1.1.13
   5-Methyltetrahydrofolate + Homocysteine <=> L-Methionine + Tetrahydrofolate  (cytosol)
   Genes: dtu:Dtur_0729 or eel:EUBELI_01383 or pdi:BDI_0415 or bvu:BVU_2528 or daa:AKL17_2636

11. Methionine Adenosyltransferase (rxn28979_c), EC 2.5.1.6
   H2O + ATP + L-Methionine => Phosphate + PPi + S-Adenosyl-L-methionine + H+  (cytosol)
   Genes: bvu:BVU_1184

12. DNA (cytosine-5-)-methyltransferase (rxn35283_c), EC 2.1.1.37
   DNA cytosine + S-Adenosyl-L-methionine <=> DNA 5-methylcytosine + S-Adenosyl-homocysteine + H+  (cytosol)
   Genes: ebh:BSEPE_1405 or bfr:BF3681 or bis:DXK01_006850 or cjt:EG359_14410 or esu:EUS_06770 or ank:AnaeK_3948 or azi:AzCIB_0130 or bcae:A4V03_05100

13. S-Adenosyl-L-homocysteine homocysteinylribohydrolase (rxn00143_c), EC 3.2.2.9
   H2O + S-Adenosyl-homocysteine <=> S-Ribosylhomocysteine + Adenine  (cytosol)
   Genes: bvu:BVU_0894

14. S-Methyl-5'-Thioadenosine:Phosphate S-Methyl-5-Thio-Alpha-D-Ribosyl-Transferase (rxn01022_c), EC 2.4.2.28
   methylthioribose-1-phosphate + Adenine => 5-Methylthioadenosine + Phosphate  (cytosol)
   Genes: thef:E1B22_09150

15. 5'-methylthioadenosine nucleosidase (rxn30734_c), EC 3.2.2.16, 3.2.2.9
   H2O + 5-Methylthioadenosine <=> 5-Methylthio-D-ribose + Adenine  (cytosol)
   Genes: bvu:BVU_0894

16. S-(5-deoxy-D-ribos-5-yl)-L-homocysteine homocysteine-lyase[(4S)-4,5-dihydroxypentan-2,3-dione-forming] (rxn14169_c), EC 4.4.1.21
   S-Ribosylhomocysteine => N-(3-Oxododecanoyl)homoserine lactone + Homocysteine  (cytosol)
   Genes: bvu:BVU_0895

17. L-methionine:oxidized-thioredoxin S-oxidoreductase (rxn06077_c), EC 1.8.4.13, 1.8.4.14
   H2O + L-Methionine + trdox <=> L-Methionine S-oxide + trdrd  (cytosol)
   Genes: bvu:BVU_3650

18. Homoserine O-Succinyltransferase (rxn33981_c), EC 2.3.1.46
   L-Homoserine + Succinyl-CoA => O-Succinyl-L-homoserine + CoA  (cytosol)
   Genes: bvu:BVU_2042

19. Acetyl-CoA:L-homoserine O-acetyltransferase (rxn01303_c), EC 2.3.1.31
   Acetyl-CoA + L-Homoserine => CoA + O-Acetyl-L-homoserine  (cytosol)
   Genes: bvu:BVU_2042

20. 3-Sulfino-L-alanine 4-carboxy-lyase (rxn00624_c), EC 4.1.1.12
   3-Sulfinoalanine + H+ <=> Sulfur dioxide + L-Alanine  (cytosol)
   Genes: bvu:BVU_2264

21. Beta-cystathionase (rxn30634_c), EC 4.4.1.8
   (2R)-2-azaniumyl-4-{[(2R)-2-azaniumyl-2-carboxylatoethyl]sulfanyl}butanoate + H2O => NH3 + Pyruvate + Homocysteine  (cytosol)
   Genes: bvu:BVU_2066 or bvu:BVU_4180

22. L-Serine hydro-lyase (deaminating) (rxn00426_c), EC 4.3.1.17
   L-Serine <=> Dehydroalanine + H2O  (cytosol)
   Genes: bvu:BVU_2444